glycerol-3-phosphate to hydrogen peroxide electron transport in an organism or community that the file does not name
Subsystem of GCA_001729785.1 (dienerlab/2026_strain_course), a genome-scale metabolic model of an organism or community that the file does not name. It holds 7 reactions and 3 genes.

- Glycerol-3-phosphate + Menaquinone 7 → Glycerone-phosphate + mql7 in the cytosol. glycerol-3-phosphate dehydrogenase (menaquinone 7) (EC 1.1.5.3), encoded by CP017183_1_2935 and CP017183_1_2936 and CP017183_1_2937.
- Glycerol-3-phosphate + Ubiquinone-8 → Glycerone-phosphate + Ubiquinol-8 in the cytosol. sn-glycerol 3-phosphate:ubiquinone-8 oxidoreductase (EC 1.1.5.3), encoded by CP017183_1_2935 and CP017183_1_2936 and CP017183_1_2937.
- Glycerol-3-phosphate + Menaquinone 8 → Glycerone-phosphate + Menaquinol 8 in the cytosol. glycerol-3-phosphate dehydrogenase (menaquinone-8) (EC 1.1.5.3), encoded by CP017183_1_2935 and CP017183_1_2936 and CP017183_1_2937.
- Glycerol-3-phosphate + 2-Demethylmenaquinone 8 → Glycerone-phosphate + 2-Demethylmenaquinol 8 in the cytosol. anaerobic glycerol-3-phosphate dehydrogenase (EC 1.1.5.3), encoded by CP017183_1_2935 and CP017183_1_2936 and CP017183_1_2937.
- Glycerol-3-phosphate + methylmenaquinone 7 → Glycerone-phosphate + methymenaquinol 7 in the cytosol. glycerol-3-phosphate dehydrogenase (methylmenaquinone 7) (EC 1.1.5.3), encoded by CP017183_1_2935 and CP017183_1_2936 and CP017183_1_2937.
- Glycerol-3-phosphate + Q → Glycerone-phosphate + QH2 in the cytosol. sn-glycerol 3-phosphate:ubiquinone oxidoreductase (EC 1.1.5.3), encoded by CP017183_1_2935 and CP017183_1_2936 and CP017183_1_2937.
- Glycerol-3-phosphate + Chinone → Glycerone-phosphate + Quinol in the cytosol. sn-glycerol 3-phosphate:quinone oxidoreductase (EC 1.1.5.3), encoded by CP017183_1_2935 and CP017183_1_2936 and CP017183_1_2937.

Genes: CP017183_1_2935, CP017183_1_2936, CP017183_1_2937